Fatty acid biosynthesis in Lacticaseibacillus casei DSM 20011 = JCM 1134 = ATCC 393
Subsystem of Lactobacillus casei DSM 20011 = JCM 1134 (Tjmoutinho/Lactobacillus), a genome-scale metabolic model of Lacticaseibacillus casei DSM 20011 = JCM 1134 = ATCC 393. It holds 12 reactions and 5 genes.
The model file names no subsystems; reactions are grouped by the subsystem or pathway that their identifiers have in BiGG, VMH, KEGG or MetaCyc, so a group may be only a fragment of its pathway.

1. [Acyl-carrier-protein] acetyltransferase
   CoA + H+ + hexadecanoyl-acp ⇌ Palmitoyl-CoA + ACP  (cytosol)
   Genes: 1423732_._4_._peg_._288

2. Malonyl-CoA:[acyl-carrier-protein] S-malonyltransferase, EC 2.3.1.39, 2.3.1.85, 2.3.1.86
   H+ + Malonyl-CoA + ACP ⇌ CoA + Malonyl-acyl-carrierprotein-  (cytosol)
   Genes: 1423732_._4_._peg_._288

3. butyryl-[acyl-carrier protein]:malonyl-[acyl-carrier-protein] C-acyltransferase (decarboxylating), EC 2.3.1.179, 2.3.1.180, 2.3.1.41
   Butyryl-ACP + Malonyl-acyl-carrierprotein- → CO2 + 3-Oxohexanoyl-[acp] + ACP  (cytosol)
   Genes: 1423732_._4_._peg_._286 and 1423732_._4_._peg_._291

4. acetyl-CoA:[acyl-carrier-protein] S-acetyltransferase, EC 2.3.1.179, 2.3.1.180, 2.3.1.38
   Acetyl-CoA + ACP ⇌ CoA + Acetyl-ACP  (cytosol)
   Genes: 1423732_._4_._peg_._286 and 1423732_._4_._peg_._291

5. Acyl-[acyl-carrier-protein]:malonyl-[acyl-carrier-protein] C-acyltransferase (decarboxylating), EC 2.3.1.179, 2.3.1.180, 2.3.1.41
   Malonyl-acyl-carrierprotein- + Acetyl-ACP → CO2 + Acetoacetyl-ACP + ACP  (cytosol)
   Genes: 1423732_._4_._peg_._286 and 1423732_._4_._peg_._291

6. hexanoyl-[acyl-carrier protein]:malonyl-[acyl-carrier-protein] C-acyltransferase (decarboxylating), EC 2.3.1.179, 2.3.1.180, 2.3.1.41
   H+ + Hexanoyl-ACP + Malonyl-acyl-carrierprotein- → CO2 + 3-oxooctanoyl-acp + ACP  (cytosol)
   Genes: 1423732_._4_._peg_._286 and 1423732_._4_._peg_._291

7. Decanoyl-[acyl-carrier protein]:malonyl-[acyl-carrier-protein] C-acyltransferase (decarboxylating), EC 2.3.1.179, 2.3.1.180, 2.3.1.41
   Decanoyl-ACP + Malonyl-acyl-carrierprotein- → CO2 + 3-oxododecanoyl-acp + ACP  (cytosol)
   Genes: 1423732_._4_._peg_._286 and 1423732_._4_._peg_._291

8. dodecanoyl-[acyl-carrier-protein]:malonyl-[acyl-carrier-protein] C-acyltransferase (decarboxylating), EC 2.3.1.179, 2.3.1.180, 2.3.1.41
   Dodecanoyl-ACP + Malonyl-acyl-carrierprotein- → CO2 + 3-oxotetradecanoyl-acp + ACP  (cytosol)
   Genes: 1423732_._4_._peg_._286 and 1423732_._4_._peg_._291

9. Tetradecanoyl-[acyl-carrier protein]:malonyl-[acyl-carrier-protein] C-acyltransferase (decarboxylating), EC 2.3.1.179, 2.3.1.180, 2.3.1.41
   Myristoyl-ACP + Malonyl-acyl-carrierprotein- → CO2 + 3-oxohexadecanoyl-acp + ACP  (cytosol)
   Genes: 1423732_._4_._peg_._286 and 1423732_._4_._peg_._291

10. Octanoyl-[acyl-carrier protein]:malonyl-[acyl-carrier-protein] C-acyltransferase (decarboxylating), EC 2.3.1.179, 2.3.1.180, 2.3.1.41
   Octanoyl-ACP + Malonyl-acyl-carrierprotein- → CO2 + 3-oxodecanoyl-acp + ACP  (cytosol)
   Genes: 1423732_._4_._peg_._286 and 1423732_._4_._peg_._291

11. Palmitate:CoA ligase (AMP-forming), EC 6.2.1.3
   ATP + CoA + Palmitate → PPi + AMP + H+ + Palmitoyl-CoA  (cytosol)
   Genes: 1423732_._4_._peg_._572

12. Acetyl-CoA:carbon-dioxide ligase (ADP-forming), EC 6.4.1.2
   ATP + Acetyl-CoA + H2CO3 ⇌ ADP + Phosphate + H+ + Malonyl-CoA  (cytosol)
   Genes: 1423732_._4_._peg_._1520